EMBL GEMs Mycoplasma canadense HAZ360 1: Transport, extracellular
Organism: Mycoplasma canadense HAZ360 1
22 reactions and 3 genes.
The model file names no subsystems; reactions are grouped by the subsystem or pathway that their identifiers have in BiGG, VMH, KEGG or MetaCyc, so a group may be only a fragment of its pathway.

reaction | equation | compartment | EC | gene rule | PMID
Acetaldehyde reversible transport | Acetaldehyde [extracellular space] <=> Acetaldehyde [cytosol] | several | - | none (spontaneous) | -
L-asparate transport via proton symport (3 H) | L-Aspartate [extracellular space] + 3 H+ [extracellular space] => L-Aspartate [cytosol] + 3 H+ [cytosol] | several | - | - | -
Benzoate transport (diffusion) | Benzoate [extracellular space] <=> Benzoate [cytosol] | several | - | none (spontaneous) | -
Choline transport via proton symport | Choline [extracellular space] + H+ [extracellular space] <=> Choline [cytosol] + H+ [cytosol] | several | - | - | -
CO2 transporter via diffusion | CO2 [extracellular space] <=> CO2 [cytosol] | several | - | none (spontaneous) | -
Deoxycytidine transport in via proton symport | Deoxycytidine [extracellular space] + H+ [extracellular space] => Deoxycytidine [cytosol] + H+ [cytosol] | several | - | - | -
Deoxyguanosine transport in via proton symport | Deoxyguanosine [extracellular space] + H+ [extracellular space] => Deoxyguanosine [cytosol] + H+ [cytosol] | several | - | - | -
Deoxyinosine transport in via proton symport | Deoxyinosine [extracellular space] + H+ [extracellular space] => Deoxyinosine [cytosol] + H+ [cytosol] | several | - | - | -
Glycerol transport via channel | Glycerol [cytosol] <=> Glycerol [extracellular space] | several | - | - | -
Guanosine transport in via proton symport | Guanosine [extracellular space] + H+ [extracellular space] => Guanosine [cytosol] + H+ [cytosol] | several | - | - | -
H2O transport via diffusion | H2O [extracellular space] <=> H2O [cytosol] | several | - | none (spontaneous) | -
H2St | Hydrogen sulfide [extracellular space] <=> Hydrogen sulfide [cytosol] | several | - | none (spontaneous) | -
Potassium reversible transport  via proton symport | H+ [extracellular space] + Potassium [extracellular space] => H+ [cytosol] + Potassium [cytosol] | several | - | WP_045433865.1 or (WP_045433863.1 and WP_045433865.1) | -
L lysine reversible transport via proton symport | H+ [extracellular space] + L-Lysine [extracellular space] => H+ [cytosol] + L-Lysine [cytosol] | several | - | - | -
Nicotinic acid transport | Nicotinate [extracellular space] => Nicotinate [cytosol] | several | - | - | -
Ammonia reversible transport | Ammonium [extracellular space] <=> Ammonium [cytosol] | several | - | none (spontaneous) | -
NMN permease | NMN [extracellular space] => NMN [cytosol] | several | - | - | -
O2 transport  diffusion | O2 [extracellular space] <=> O2 [cytosol] | several | - | none (spontaneous) | -
Putrescine/ornithine antiporter | Ornithine [cytosol] + Putrescine [extracellular space] <=> Putrescine [cytosol] + Ornithine [extracellular space] | several | - | WP_045433897.1 | -
Pyruvate transport in via proton symport | H+ [extracellular space] + Pyruvate [extracellular space] <=> H+ [cytosol] + Pyruvate [cytosol] | several | - | - | -
Thiamine transport in via proton symport | H+ [extracellular space] + Thiamin [extracellular space] => H+ [cytosol] + Thiamin [cytosol] | several | - | - | -
Uracil transport via facilated diffusion | Uracil [extracellular space] <=> Uracil [cytosol] | several | - | - | -

Genes: WP_045433865.1, WP_045433863.1, WP_045433897.1